Transport reactions in Homo sapiens (part 9 of 20)
Subsystem of blankName (saracardoso/Metabolic_Models), a genome-scale metabolic model of Homo sapiens. It holds 4034 reactions and 586 genes.

reaction | equation | compartment | EC | gene rule | PMID
MAR00254 | (13Z)-octadecenoic acid [extracellular] → (13Z)-octadecenoic acid [cytosol] | several | - | SLC27A6 or FABP3 or SLC27A1 or CD36 or SLC27A3 or FABP2 or FABP1 or FABP7 or FABP5 or SLC27A4 or FABP6 or FABP4 or FABP12 or FABP9 | - Closed in the default model.
MAR00257 | (13Z)-octadecenoic acid [cytosol] + ATP [cytosol] + H2O [cytosol] → (13Z)-octadecenoic acid [extracellular] + ADP [cytosol] + H+ [cytosol] + Pi [cytosol] | several | - | ABCA1 | - Closed in the default model.
MAR00432 | (13Z,16Z)-docosadienoic acid [extracellular] → (13Z,16Z)-docosadienoic acid [cytosol] | several | - | SLC27A6 or FABP3 or SLC27A1 or CD36 or SLC27A3 or FABP2 or FABP1 or FABP7 or FABP5 or SLC27A4 or FABP6 or FABP4 or FABP12 or FABP9 | - Closed in the default model.
MAR00435 | (13Z,16Z)-docosadienoic acid [cytosol] + ATP [cytosol] + H2O [cytosol] → (13Z,16Z)-docosadienoic acid [extracellular] + ADP [cytosol] + H+ [cytosol] + Pi [cytosol] | several | - | ABCA1 | -
MAR00424 | (4Z,7Z,10Z,13Z,16Z)-DPA [extracellular] → (4Z,7Z,10Z,13Z,16Z)-DPA [cytosol] | several | - | SLC27A6 or FABP3 or SLC27A1 or CD36 or SLC27A3 or FABP2 or FABP1 or FABP7 or FABP5 or SLC27A4 or FABP6 or FABP4 or FABP12 or FABP9 | - Closed in the default model.
MAR00427 | (4Z,7Z,10Z,13Z,16Z)-DPA [cytosol] + ATP [cytosol] + H2O [cytosol] → (4Z,7Z,10Z,13Z,16Z)-DPA [extracellular] + ADP [cytosol] + H+ [cytosol] + Pi [cytosol] | several | - | ABCA1 | - Closed in the default model.
MAR00274 | (6Z,9Z)-octadecadienoic acid [extracellular] → (6Z,9Z)-octadecadienoic acid [cytosol] | several | - | SLC27A6 or FABP3 or SLC27A1 or CD36 or SLC27A3 or FABP2 or FABP1 or FABP7 or FABP5 or SLC27A4 or FABP6 or FABP4 or FABP12 or FABP9 | - Closed in the default model.
MAR00277 | (6Z,9Z)-octadecadienoic acid [cytosol] + ATP [cytosol] + H2O [cytosol] → (6Z,9Z)-octadecadienoic acid [extracellular] + ADP [cytosol] + H+ [cytosol] + Pi [cytosol] | several | - | ABCA1 | - Closed in the default model.
MAR00420 | (6Z,9Z,12Z,15Z,18Z)-TPA [extracellular] → (6Z,9Z,12Z,15Z,18Z)-TPA [cytosol] | several | - | SLC27A6 or FABP3 or SLC27A1 or CD36 or SLC27A3 or FABP2 or FABP1 or FABP7 or FABP5 or SLC27A4 or FABP6 or FABP4 or FABP12 or FABP9 | -
MAR00423 | (6Z,9Z,12Z,15Z,18Z)-TPA [cytosol] + ATP [cytosol] + H2O [cytosol] → (6Z,9Z,12Z,15Z,18Z)-TPA [extracellular] + ADP [cytosol] + H+ [cytosol] + Pi [cytosol] | several | - | ABCA1 | - Closed in the default model.
MAR00372 | (6Z,9Z,12Z,15Z,18Z,21Z)-THA [extracellular] → (6Z,9Z,12Z,15Z,18Z,21Z)-THA [cytosol] | several | - | SLC27A6 or FABP3 or SLC27A1 or CD36 or SLC27A3 or FABP2 or FABP1 or FABP7 or FABP5 or SLC27A4 or FABP6 or FABP4 or FABP12 or FABP9 | -
MAR00375 | (6Z,9Z,12Z,15Z,18Z,21Z)-THA [cytosol] + ATP [cytosol] + H2O [cytosol] → (6Z,9Z,12Z,15Z,18Z,21Z)-THA [extracellular] + ADP [cytosol] + H+ [cytosol] + Pi [cytosol] | several | - | ABCA1 | - Closed in the default model.
MAR00270 | (7Z)-octadecenoic acid [extracellular] → (7Z)-octadecenoic acid [cytosol] | several | - | SLC27A6 or FABP3 or SLC27A1 or CD36 or SLC27A3 or FABP2 or FABP1 or FABP7 or FABP5 or SLC27A4 or FABP6 or FABP4 or FABP12 or FABP9 | - Closed in the default model.
MAR00273 | (7Z)-octadecenoic acid [cytosol] + ATP [cytosol] + H2O [cytosol] → (7Z)-octadecenoic acid [extracellular] + ADP [cytosol] + H+ [cytosol] + Pi [cytosol] | several | - | ABCA1 | - Closed in the default model.
MAR00203 | (7Z)-tetradecenoic acid [extracellular] → (7Z)-tetradecenoic acid [cytosol] | several | - | SLC27A6 or FABP3 or SLC27A1 or CD36 or SLC27A3 or FABP2 or FABP1 or FABP7 or FABP5 or SLC27A4 or FABP6 or FABP4 or FABP12 or FABP9 | - Closed in the default model.
MAR00207 | (7Z)-tetradecenoic acid [cytosol] + ATP [cytosol] + H2O [cytosol] → (7Z)-tetradecenoic acid [extracellular] + ADP [cytosol] + H+ [cytosol] + Pi [cytosol] | several | - | ABCA1 | - Closed in the default model.
MAR00199 | (9E)-tetradecenoic acid [extracellular] → (9E)-tetradecenoic acid [cytosol] | several | - | SLC27A6 or FABP3 or SLC27A1 or CD36 or SLC27A3 or FABP2 or FABP1 or FABP7 or FABP5 or SLC27A4 or FABP6 or FABP4 or FABP12 or FABP9 | - Closed in the default model.
MAR00202 | (9E)-tetradecenoic acid [cytosol] + ATP [cytosol] + H2O [cytosol] → (9E)-tetradecenoic acid [extracellular] + ADP [cytosol] + H+ [cytosol] + Pi [cytosol] | several | - | ABCA1 | - Closed in the default model.
MAR00416 | (9Z,12Z,15Z,18Z)-TTA [extracellular] → (9Z,12Z,15Z,18Z)-TTA [cytosol] | several | - | SLC27A6 or FABP3 or SLC27A1 or CD36 or SLC27A3 or FABP2 or FABP1 or FABP7 or FABP5 or SLC27A4 or FABP6 or FABP4 or FABP12 or FABP9 | -
MAR00419 | (9Z,12Z,15Z,18Z)-TTA [cytosol] + ATP [cytosol] + H2O [cytosol] → (9Z,12Z,15Z,18Z)-TTA [extracellular] + ADP [cytosol] + H+ [cytosol] + Pi [cytosol] | several | - | ABCA1 | - Closed in the default model.
MAR00368 | (9Z,12Z,15Z,18Z,21Z)-TPA [extracellular] → (9Z,12Z,15Z,18Z,21Z)-TPA [cytosol] | several | - | SLC27A6 or FABP3 or SLC27A1 or CD36 or SLC27A3 or FABP2 or FABP1 or FABP7 or FABP5 or SLC27A4 or FABP6 or FABP4 or FABP12 or FABP9 | -
MAR00371 | (9Z,12Z,15Z,18Z,21Z)-TPA [cytosol] + ATP [cytosol] + H2O [cytosol] → (9Z,12Z,15Z,18Z,21Z)-TPA [extracellular] + ADP [cytosol] + H+ [cytosol] + Pi [cytosol] | several | - | ABCA1 | - Closed in the default model.
MAR00388 | 10,13,16,19-docosatetraenoic acid [extracellular] → 10,13,16,19-docosatetraenoic acid [cytosol] | several | - | SLC27A6 or FABP3 or SLC27A1 or CD36 or SLC27A3 or FABP2 or FABP1 or FABP7 or FABP5 or SLC27A4 or FABP6 or FABP4 or FABP12 or FABP9 | -
MAR00391 | 10,13,16,19-docosatetraenoic acid [cytosol] + ATP [cytosol] + H2O [cytosol] → 10,13,16,19-docosatetraenoic acid [extracellular] + ADP [cytosol] + H+ [cytosol] + Pi [cytosol] | several | - | ABCA1 | - Closed in the default model.
MAR00436 | 10,13,16-docosatriynoic acid [extracellular] → 10,13,16-docosatriynoic acid [cytosol] | several | - | SLC27A6 or FABP3 or SLC27A1 or CD36 or SLC27A3 or FABP2 or FABP1 or FABP7 or FABP5 or SLC27A4 or FABP6 or FABP4 or FABP12 or FABP9 | - Closed in the default model.
MAR00439 | 10,13,16-docosatriynoic acid [cytosol] + ATP [cytosol] + H2O [cytosol] → 10,13,16-docosatriynoic acid [extracellular] + ADP [cytosol] + H+ [cytosol] + Pi [cytosol] | several | - | ABCA1 | -
MAR00392 | 12,15,18,21-tetracosatetraenoic acid [extracellular] → 12,15,18,21-tetracosatetraenoic acid [cytosol] | several | - | SLC27A6 or FABP3 or SLC27A1 or CD36 or SLC27A3 or FABP2 or FABP1 or FABP7 or FABP5 or SLC27A4 or FABP6 or FABP4 or FABP12 or FABP9 | - Closed in the default model.
MAR00395 | 12,15,18,21-tetracosatetraenoic acid [cytosol] + ATP [cytosol] + H2O [cytosol] → 12,15,18,21-tetracosatetraenoic acid [extracellular] + ADP [cytosol] + H+ [cytosol] + Pi [cytosol] | several | - | ABCA1 | -
MAR00384 | 13,16,19-docosatrienoic acid [extracellular] → 13,16,19-docosatrienoic acid [cytosol] | several | - | SLC27A6 or FABP3 or SLC27A1 or CD36 or SLC27A3 or FABP2 or FABP1 or FABP7 or FABP5 or SLC27A4 or FABP6 or FABP4 or FABP12 or FABP9 | - Closed in the default model.
MAR00387 | 13,16,19-docosatrienoic acid [cytosol] + ATP [cytosol] + H2O [cytosol] → 13,16,19-docosatrienoic acid [extracellular] + ADP [cytosol] + H+ [cytosol] + Pi [cytosol] | several | - | ABCA1 | -
MAR00232 | 7-palmitoleic acid [extracellular] → 7-palmitoleic acid [cytosol] | several | - | SLC27A6 or FABP3 or SLC27A1 or CD36 or SLC27A3 or FABP2 or FABP1 or FABP7 or FABP5 or SLC27A4 or FABP6 or FABP4 or FABP12 or FABP9 | - Closed in the default model.
MAR00235 | 7-palmitoleic acid [cytosol] + ATP [cytosol] + H2O [cytosol] → 7-palmitoleic acid [extracellular] + ADP [cytosol] + H+ [cytosol] + Pi [cytosol] | several | - | ABCA1 | - Closed in the default model.
MAR00300 | 8,11-eicosadienoic acid [extracellular] → 8,11-eicosadienoic acid [cytosol] | several | - | SLC27A6 or FABP3 or SLC27A1 or CD36 or SLC27A3 or FABP2 or FABP1 or FABP7 or FABP5 or SLC27A4 or FABP6 or FABP4 or FABP12 or FABP9 | - Closed in the default model.
MAR00303 | 8,11-eicosadienoic acid [cytosol] + ATP [cytosol] + H2O [cytosol] → 8,11-eicosadienoic acid [extracellular] + ADP [cytosol] + H+ [cytosol] + Pi [cytosol] | several | - | ABCA1 | - Closed in the default model.
MAR00296 | 9-eicosenoic acid [extracellular] → 9-eicosenoic acid [cytosol] | several | - | SLC27A6 or FABP3 or SLC27A1 or CD36 or SLC27A3 or FABP2 or FABP1 or FABP7 or FABP5 or SLC27A4 or FABP6 or FABP4 or FABP12 or FABP9 | -
MAR00299 | 9-eicosenoic acid [cytosol] + ATP [cytosol] + H2O [cytosol] → 9-eicosenoic acid [extracellular] + ADP [cytosol] + H+ [cytosol] + Pi [cytosol] | several | - | ABCA1 | - Closed in the default model.
MAR00244 | 9-heptadecylenic acid [extracellular] → 9-heptadecylenic acid [cytosol] | several | - | SLC27A6 or FABP3 or SLC27A1 or CD36 or SLC27A3 or FABP2 or FABP1 or FABP7 or FABP5 or SLC27A4 or FABP6 or FABP4 or FABP12 or FABP9 | - Closed in the default model.
MAR00247 | 9-heptadecylenic acid [cytosol] + ATP [cytosol] + H2O [cytosol] → 9-heptadecylenic acid [extracellular] + ADP [cytosol] + H+ [cytosol] + Pi [cytosol] | several | - | ABCA1 | - Closed in the default model.
MAR00412 | adrenic acid [extracellular] → adrenic acid [cytosol] | several | - | SLC27A6 or FABP3 or SLC27A1 or CD36 or SLC27A3 or FABP2 or FABP1 or FABP7 or FABP5 or SLC27A4 or FABP6 or FABP4 or FABP12 or FABP9 | - Closed in the default model.
MAR00415 | adrenic acid [cytosol] + ATP [cytosol] + H2O [cytosol] → ADP [cytosol] + adrenic acid [extracellular] + H+ [cytosol] + Pi [cytosol] | several | - | ABCA1 | -
MAR08944 | adrenic acid [extracellular] + Na+ [extracellular] → adrenic acid [cytosol] + Na+ [cytosol] | several | 6.2.1.- | SLC27A6 or SLC27A1 or SLC27A3 or SLC27A4 | - Closed in the default model.
MAR00312 | behenic acid [extracellular] → behenic acid [cytosol] | several | - | SLC27A6 or FABP3 or SLC27A1 or CD36 or SLC27A3 or FABP2 or FABP1 or FABP7 or FABP5 or SLC27A4 or FABP6 or FABP4 or FABP12 or FABP9 | -
MAR00317 | ATP [cytosol] + behenic acid [cytosol] + H2O [cytosol] → ADP [cytosol] + behenic acid [extracellular] + H+ [cytosol] + Pi [cytosol] | several | - | ABCA1 | - Closed in the default model.
MAR00340 | cerotic acid [extracellular] → cerotic acid [cytosol] | several | - | SLC27A6 or FABP3 or SLC27A1 or CD36 or SLC27A3 or FABP2 or FABP1 or FABP7 or FABP5 or SLC27A4 or FABP6 or FABP4 or FABP12 or FABP9 | -
MAR00343 | ATP [cytosol] + cerotic acid [cytosol] + H2O [cytosol] → ADP [cytosol] + cerotic acid [extracellular] + H+ [cytosol] + Pi [cytosol] | several | - | ABCA1 | - Closed in the default model.
MAR00322 | cis-cetoleic acid [extracellular] → cis-cetoleic acid [cytosol] | several | - | SLC27A6 or FABP3 or SLC27A1 or CD36 or SLC27A3 or FABP2 or FABP1 or FABP7 or FABP5 or SLC27A4 or FABP6 or FABP4 or FABP12 or FABP9 | - Closed in the default model.
MAR00325 | ATP [cytosol] + cis-cetoleic acid [cytosol] + H2O [cytosol] → ADP [cytosol] + cis-cetoleic acid [extracellular] + H+ [cytosol] + Pi [cytosol] | several | - | ABCA1 | -
MAR00318 | cis-erucic acid [extracellular] → cis-erucic acid [cytosol] | several | - | SLC27A6 or FABP3 or SLC27A1 or CD36 or SLC27A3 or FABP2 or FABP1 or FABP7 or FABP5 or SLC27A4 or FABP6 or FABP4 or FABP12 or FABP9 | -
MAR00321 | ATP [cytosol] + cis-erucic acid [cytosol] + H2O [cytosol] → ADP [cytosol] + cis-erucic acid [extracellular] + H+ [cytosol] + Pi [cytosol] | several | - | ABCA1 | - Closed in the default model.
MAR00292 | cis-gondoic acid [extracellular] → cis-gondoic acid [cytosol] | several | - | SLC27A6 or FABP3 or SLC27A1 or CD36 or SLC27A3 or FABP2 or FABP1 or FABP7 or FABP5 or SLC27A4 or FABP6 or FABP4 or FABP12 or FABP9 | -
MAR00295 | ATP [cytosol] + cis-gondoic acid [cytosol] + H2O [cytosol] → ADP [cytosol] + cis-gondoic acid [extracellular] + H+ [cytosol] + Pi [cytosol] | several | - | ABCA1 | - Closed in the default model.
Transport of 11-Cis-Eicosenoate, Active | ATP [cytosol] + cis-gondoic acid [extracellular] + H2O [cytosol] → ADP [cytosol] + cis-gondoic acid [cytosol] + H+ [cytosol] + Pi [cytosol] | several | - | SLC27A5 or SLC27A6 or SLC27A1 or SLC27A2 or SLC27A3 or SLC27A4 | 16868315, 17901542, 16357361, 17495600 Closed in the default model.
MAR00258 | cis-vaccenic acid [extracellular] → cis-vaccenic acid [cytosol] | several | - | SLC27A6 or FABP3 or SLC27A1 or CD36 or SLC27A3 or FABP2 or FABP1 or FABP7 or FABP5 or SLC27A4 or FABP6 or FABP4 or FABP12 or FABP9 | - Closed in the default model.
MAR00261 | ATP [cytosol] + cis-vaccenic acid [cytosol] + H2O [cytosol] → ADP [cytosol] + cis-vaccenic acid [extracellular] + H+ [cytosol] + Pi [cytosol] | several | - | ABCA1 | -
MAR00376 | DHA [extracellular] → DHA [cytosol] | several | - | SLC27A6 or FABP3 or SLC27A1 or CD36 or SLC27A3 or FABP2 or FABP1 or FABP7 or FABP5 or SLC27A4 or FABP6 or FABP4 or FABP12 or FABP9 | -
MAR00379 | ATP [cytosol] + DHA [cytosol] + H2O [cytosol] → ADP [cytosol] + DHA [extracellular] + H+ [cytosol] + Pi [cytosol] | several | - | ABCA1 | - Closed in the default model.
MAR08945 | DHA [extracellular] + Na+ [extracellular] → DHA [cytosol] + Na+ [cytosol] | several | 6.2.1.- | SLC27A6 or SLC27A1 or SLC27A3 or SLC27A4 | - Closed in the default model.
MAR00364 | DPA [extracellular] → DPA [cytosol] | several | - | SLC27A6 or FABP3 or SLC27A1 or CD36 or SLC27A3 or FABP2 or FABP1 or FABP7 or FABP5 or SLC27A4 or FABP6 or FABP4 or FABP12 or FABP9 | -
MAR00367 | ATP [cytosol] + DPA [cytosol] + H2O [cytosol] → ADP [cytosol] + DPA [extracellular] + H+ [cytosol] + Pi [cytosol] | several | - | ABCA1 | - Closed in the default model.
MAR00282 | eicosanoate [extracellular] → eicosanoate [cytosol] | several | - | SLC27A6 or FABP3 or SLC27A1 or CD36 or SLC27A3 or FABP2 or FABP1 or FABP7 or FABP5 or SLC27A4 or FABP6 or FABP4 or FABP12 or FABP9 | - Closed in the default model.
MAR00287 | ATP [cytosol] + eicosanoate [cytosol] + H2O [cytosol] → ADP [cytosol] + eicosanoate [extracellular] + H+ [cytosol] + Pi [cytosol] | several | - | ABCA1 | - Closed in the default model.
MAR08942 | eicosanoate [extracellular] + Na+ [extracellular] → eicosanoate [cytosol] + Na+ [cytosol] | several | 6.2.1.- | SLC27A6 or SLC27A1 or SLC27A3 or SLC27A4 | - Closed in the default model.
Uptake of Arachidate | ATP [cytosol] + CoA [cytosol] + eicosanoate [extracellular] → AMP [cytosol] + eicosanoyl-CoA [cytosol] + PPi [cytosol] | several | - | - | 10518211, 20086080, 12856180, 26635907
Fatty Acid Intracellular Transport | eicosanoyl-CoA [cytosol] ⇌ eicosanoyl-CoA [peroxisome] | several | - | - | -
MAR00266 | elaidate [extracellular] → elaidate [cytosol] | several | - | SLC27A6 or FABP3 or SLC27A1 or CD36 or SLC27A3 or FABP2 or FABP1 or FABP7 or FABP5 or SLC27A4 or FABP6 or FABP4 or FABP12 or FABP9 | 12856180, 12883891, 11023036, 1554704, 18021224, 4553030, 793184, 8725559, 8781017, 12739169 Closed in the default model.
MAR00269 | ATP [cytosol] + elaidate [cytosol] + H2O [cytosol] → ADP [cytosol] + elaidate [extracellular] + H+ [cytosol] + Pi [cytosol] | several | - | ABCA1 | 16858612
MAR00360 | EPA [extracellular] → EPA [cytosol] | several | - | SLC27A6 or FABP3 or SLC27A1 or CD36 or SLC27A3 or FABP2 or FABP1 or FABP7 or FABP5 or SLC27A4 or FABP6 or FABP4 or FABP12 or FABP9 | -
MAR00363 | ATP [cytosol] + EPA [cytosol] + H2O [cytosol] → ADP [cytosol] + EPA [extracellular] + H+ [cytosol] + Pi [cytosol] | several | - | ABCA1 | - Closed in the default model.
MAR02575 | EPA [cytosol] ⇌ EPA [peroxisome] | several | - | - | -
MAR02564 | EPA [cytosol] ⇌ EPA [nucleus] | several | - | - | -
MAR02585 | EPA + H+ + NADPH + O2 → (18R)-HEPE + H2O + NADP+ | cytosol | 1.14.99.1 | PTGS2 or PTGS1 | -
Transport (ATP-Dependent) into Extracellular Space | (18R)-HEPE [cytosol] + ATP [cytosol] + H2O [cytosol] → ADP [cytosol] + H+ [cytosol] + Pi [cytosol] + (18R)-HEPE [extracellular] | several | 3.6.3.44 | ABCC1 or ABCC4 | 18353444, 23945567
MAR02569 | EPA [cytosol] ⇌ EPA [endoplasmic reticulum] | several | - | - | -
MAR00308 | henicosanoic acid [extracellular] → henicosanoic acid [cytosol] | several | - | SLC27A6 or FABP3 or SLC27A1 or CD36 or SLC27A3 or FABP2 or FABP1 or FABP7 or FABP5 or SLC27A4 or FABP6 or FABP4 or FABP12 or FABP9 | -
MAR00311 | ATP [cytosol] + H2O [cytosol] + henicosanoic acid [cytosol] → ADP [cytosol] + H+ [cytosol] + henicosanoic acid [extracellular] + Pi [cytosol] | several | - | ABCA1 | - Closed in the default model.
MAR00187 | lauric acid [extracellular] → lauric acid [cytosol] | several | - | SLC27A6 or FABP3 or SLC27A1 or CD36 or SLC27A3 or FABP2 or FABP1 or FABP7 or FABP5 or SLC27A4 or FABP6 or FABP4 or FABP12 or FABP9 | 12856180, 12883891, 11023036, 1554704, 18021224, 4553030, 793184, 8725559, 8781017, 12739169 Closed in the default model.
MAR00190 | ATP [cytosol] + H2O [cytosol] + lauric acid [cytosol] → ADP [cytosol] + H+ [cytosol] + lauric acid [extracellular] + Pi [cytosol] | several | - | CA12 or CA2 or CA9 or CA14 or CA6 or CA1 or NAE1 or CA3 or ABCA1 or AP1G1 or CA4 or CA7 or CA5B or CA5A or CA8 or CA13 | 16858612
MAR00330 | lignocerate [extracellular] → lignocerate [cytosol] | several | - | SLC27A6 or FABP3 or SLC27A1 or CD36 or SLC27A3 or FABP2 or FABP1 or FABP7 or FABP5 or SLC27A4 or FABP6 or FABP4 or FABP12 or FABP9 | 12856180, 12883891, 11023036, 1554704, 18021224, 4553030, 793184, 8725559, 8781017, 12739169 Closed in the default model.
MAR00335 | ATP [cytosol] + H2O [cytosol] + lignocerate [cytosol] → ADP [cytosol] + H+ [cytosol] + lignocerate [extracellular] + Pi [cytosol] | several | - | ABCA1 | 16858612 Closed in the default model.
MAR08946 | lignocerate [extracellular] + Na+ [extracellular] → lignocerate [cytosol] + Na+ [cytosol] | several | 6.2.1.- | SLC27A6 or SLC27A1 or SLC27A3 or SLC27A4 | - Closed in the default model.
Lignocerate Transport by FATP | ATP [cytosol] + CoA [cytosol] + lignocerate [extracellular] → AMP [cytosol] + PPi [cytosol] + tetracosanoyl-CoA [cytosol] | several | - | SLC27A1 or SLC27A2 | -
MAR03019 | tetracosanoyl-CoA [cytosol] ⇌ tetracosanoyl-CoA [peroxisome] | several | - | ABCD1 | -
Transport of Lignocericyl Coenzyme A from Cytosol to Peroxisome. | ATP [cytosol] + H2O [cytosol] + tetracosanoyl-CoA [cytosol] → ADP [cytosol] + H+ [cytosol] + Pi [cytosol] + tetracosanoyl-CoA [peroxisome] | several | - | ABCD1 and ABCD2 | 17039367, 11248239, 18854420 Closed in the default model.
MAR00396 | linoleate [extracellular] → linoleate [cytosol] | several | - | SLC27A6 or FABP3 or SLC27A1 or CD36 or SLC27A3 or FABP2 or FABP1 or FABP7 or FABP5 or SLC27A4 or FABP6 or FABP4 or FABP12 or FABP9 | 12883891, 12856180, 11023036, 1554704, 18021224, 4553030, 793184, 8725559, 8781017, 12739169 Closed in the default model.
MAR00399 | ATP [cytosol] + H2O [cytosol] + linoleate [cytosol] → ADP [cytosol] + H+ [cytosol] + linoleate [extracellular] + Pi [cytosol] | several | - | ABCA1 | 16858612
Uptake of Linoleic Acid | ATP [cytosol] + CoA [cytosol] + linoleate [extracellular] → AMP [cytosol] + linoleoyl-CoA [cytosol] + PPi [cytosol] | several | - | SLC27A4 | 10518211, 20086080, 12856180, 26635907 Closed in the default model.
MAR03013 | ATP [cytosol] + H2O [cytosol] + linoleoyl-CoA [cytosol] → ADP [cytosol] + H+ [cytosol] + linoleoyl-CoA [peroxisome] + Pi [cytosol] | several | - | IDH3G or PDZD4 or ABCD1 or SLC6A8 or PNCK or DUSP9 or SSR4 or SRPK3 or BCAP31 or PLXNB3 or L1CAM | 18619829
Transport Reaction | linoleoyl-CoA [cytosol] → linoleoyl-CoA [endoplasmic reticulum] | several | 2.3.1.15 | - | 17466261 Closed in the default model.
MAR00236 | margaric acid [extracellular] → margaric acid [cytosol] | several | - | SLC27A6 or FABP3 or SLC27A1 or CD36 or SLC27A3 or FABP2 or FABP1 or FABP7 or FABP5 or SLC27A4 or FABP6 or FABP4 or FABP12 or FABP9 | -
MAR00239 | ATP [cytosol] + H2O [cytosol] + margaric acid [cytosol] → ADP [cytosol] + H+ [cytosol] + margaric acid [extracellular] + Pi [cytosol] | several | - | ABCA1 | - Closed in the default model.
MAR00304 | mead acid [extracellular] → mead acid [cytosol] | several | - | SLC27A6 or FABP3 or SLC27A1 or CD36 or SLC27A3 or FABP2 or FABP1 or FABP7 or FABP5 or SLC27A4 or FABP6 or FABP4 or FABP12 or FABP9 | - Closed in the default model.
MAR00307 | ATP [cytosol] + H2O [cytosol] + mead acid [cytosol] → ADP [cytosol] + H+ [cytosol] + mead acid [extracellular] + Pi [cytosol] | several | - | ABCA1 | -
MAR00195 | myristic acid [extracellular] → myristic acid [cytosol] | several | - | SLC27A6 or FABP3 or SLC27A1 or CD36 or SLC27A3 or FABP2 or FABP1 or FABP7 or FABP5 or SLC27A4 or FABP6 or FABP4 or FABP12 or FABP9 | 12856180, 12883891, 11023036, 1554704, 18021224, 4553030, 793184, 8725559, 8781017, 12739169 Closed in the default model.
MAR00198 | ATP [cytosol] + H2O [cytosol] + myristic acid [cytosol] → ADP [cytosol] + H+ [cytosol] + myristic acid [extracellular] + Pi [cytosol] | several | - | ABCA1 | 16858612
Uptake of Hexadecanoate | ATP [cytosol] + CoA [cytosol] + myristic acid [extracellular] → AMP [cytosol] + myristoyl-CoA [cytosol] + PPi [cytosol] | several | - | - | 10518211, 20086080, 12856180, 26635907 Closed in the default model.
MAR00017 | SMCFA-blood-pool → 0.125 butyrate + 0.125 decanoic acid + 0.125 heptylic acid + 0.125 hexanoic acid + 0.125 nonanoic acid + 0.125 octanoic acid + 0.125 undecylic acid + 0.125 valeric acid | extracellular | - | - | - Closed in the default model.
MAR00179 | decanoic acid [extracellular] ⇌ decanoic acid [cytosol] | several | - | SLC27A6 or FABP3 or SLC27A1 or CD36 or SLC27A3 or FABP2 or FABP1 or FABP7 or FABP5 or SLC27A4 or FABP6 or FABP4 or FABP12 or FABP9 | 12856180, 12883891, 11023036, 1554704, 18021224, 4553030, 793184, 8725559, 8781017, 12739169
ATP-Binding Cassette (ABC) Tcdb:3.A.1.211.1 | ATP [cytosol] + decanoic acid [cytosol] + H2O [cytosol] → ADP [cytosol] + decanoic acid [extracellular] + H+ [cytosol] + Pi [cytosol] | several | 1.3.1.27 | ABCA1 | 16858612 Closed in the default model.
MAR00170 | heptylic acid [extracellular] → heptylic acid [cytosol] | several | - | SLC27A6 or FABP3 or SLC27A1 or CD36 or SLC27A3 or FABP2 or FABP1 or FABP7 or FABP5 or SLC27A4 or FABP6 or FABP4 or FABP12 or FABP9 | - Closed in the default model.
MAR00167 | hexanoic acid [extracellular] ⇌ hexanoic acid [cytosol] | several | - | SLC27A6 or FABP3 or SLC27A1 or CD36 or SLC27A3 or FABP2 or FABP1 or FABP7 or FABP5 or SLC27A4 or FABP6 or FABP4 or FABP12 or FABP9 | -
MAR00176 | nonanoic acid [extracellular] ⇌ nonanoic acid [cytosol] | several | - | SLC27A6 or FABP3 or SLC27A1 or CD36 or SLC27A3 or FABP2 or FABP1 or FABP7 or FABP5 or SLC27A4 or FABP6 or FABP4 or FABP12 or FABP9 | -
MAR00173 | octanoic acid [extracellular] ⇌ octanoic acid [cytosol] | several | - | SLC27A6 or FABP3 or SLC27A1 or CD36 or SLC27A3 or FABP2 or FABP1 or FABP7 or FABP5 or SLC27A4 or FABP6 or FABP4 or FABP12 or FABP9 | -
MAR00183 | undecylic acid [extracellular] → undecylic acid [cytosol] | several | - | SLC27A6 or FABP3 or SLC27A1 or CD36 or SLC27A3 or FABP2 or FABP1 or FABP7 or FABP5 or SLC27A4 or FABP6 or FABP4 or FABP12 or FABP9 | - Closed in the default model.
MAR00164 | valeric acid [extracellular] ⇌ valeric acid [cytosol] | several | - | SLC27A6 or FABP3 or SLC27A1 or CD36 or SLC27A3 or FABP2 or FABP1 or FABP7 or FABP5 or SLC27A4 or FABP6 or FABP4 or FABP12 or FABP9 | -
MAR00440 | phytanic acid [extracellular] → phytanic acid [cytosol] | several | - | - | -
MAR03478 | phytanic acid [cytosol] → phytanic acid [peroxisome] | several | - | - | -
MAR00470 | ATP [cytosol] + bile-PC pool [cytosol] + H2O [cytosol] → ADP [cytosol] + bile-PC pool [extracellular] + H+ [cytosol] + Pi [cytosol] | several | - | ABCB4 | 12663868, 16622704, 17404808 Closed in the default model.
MAR00770 | glucosylceramide pool [cytosol] ⇌ glucosylceramide pool [extracellular] | several | - | GLTP | -
Endocytosis of Glucosylceramide | ATP [Golgi apparatus] + glucosylceramide pool [extracellular] + H2O [Golgi apparatus] → ADP [Golgi apparatus] + glucosylceramide pool [Golgi apparatus] + H+ [Golgi apparatus] + Pi [Golgi apparatus] | several | - | - | - Closed in the default model.
MAR08146 | glucosylceramide pool [cytosol] ⇌ glucosylceramide pool [Golgi apparatus] | several | - | CERT1 | -
Vesicle Transport of Glucosylceramide from Golgi to Extracellular | glucosylceramide pool [Golgi apparatus] → glucosylceramide pool [extracellular] | several | - | - | -
Endocytosis of Glucosylceramide | ATP [lysosome] + glucosylceramide pool [extracellular] + H2O [lysosome] → ADP [lysosome] + glucosylceramide pool [lysosome] + H+ [lysosome] + Pi [lysosome] | several | - | - | - Closed in the default model.
MAR00782 | sphingosine-1-phosphate [cytosol] ⇌ sphingosine-1-phosphate [extracellular] | several | - | - | -
MAR03858 | D-lactate [extracellular] + H+ [extracellular] → D-lactate [cytosol] + H+ [cytosol] | several | - | SLC16A8 or SLC16A6 or SLC16A7 or SLC16A3 or SLC16A1 or SLC16A4 or SLC16A5 | -
MAR08513 | D-lactate [cytosol] + H+ [cytosol] ⇌ D-lactate [mitochondria] + H+ [mitochondria] | several | - | SLC16A1 | -
MAR03959 | O2- [cytosol] ⇌ O2- [extracellular] | several | - | - | -
MAR03964 | ATP + H2O → ADP + H+ + Pi | cytosol | - | - | - Closed in the default model.
MAR04062 | pyridoxal [cytosol] ⇌ pyridoxal [extracellular] | several | - | - | 14977409, 4469603
MAR04063 | pyridoxal-phosphate [cytosol] ⇌ pyridoxal-phosphate [extracellular] | several | - | - | 14977409
MAR04249 | xanthurenate [cytosol] ⇌ xanthurenate [extracellular] | several | - | - | 18124509, 6027578
MAR04432 | methylimidazoleacetic acid [cytosol] ⇌ methylimidazoleacetic acid [extracellular] | several | - | - | -
MAR04847 | adenine [cytosol] → adenine [extracellular] | several | - | SLC29A2 | 12838422, 168203, 3728675, 8438778, 12006583, 14747464, 16595656, 17187757, 17279066, 6778226, 7479738, 7419607, 1260500 Closed in the default model.
MAR04848 | hypoxanthine [cytosol] ⇌ hypoxanthine [extracellular] | several | - | SLC29A2 | 12838422, 168203, 3728675, 8438778, 12006583, 14747464, 16595656, 17187757, 17279066, 6778226, 7479738, 7419607, 1260500
MAR04873 | NH3 [cytosol] → NH3 [extracellular] | several | - | RHAG | 3888072 Closed in the default model.
MAR04882 | uracil [cytosol] ⇌ uracil [extracellular] | several | - | SLC29A2 | 12838422, 168203, 3728675, 8438778, 12006583, 14747464, 16595656, 17187757, 17279066, 6778226, 7479738, 7419607, 1260500
MAR04885 | H2O [cytosol] → H2O [extracellular] | several | - | AQP6 or SLC5A1 or AQP8 or AQP10 or AQP5 or AQP7 or AQP3 or AQP2 or AQP4 or AQP1 or AQP7B | 3888072, 4684694 Closed in the default model.
MAR04896 | O2 [cytosol] ⇌ O2 [extracellular] | several | - | - | -
MAR04910 | 3 Na+ [extracellular] + Pi [extracellular] → 3 Na+ [cytosol] + Pi [cytosol] | several | - | SLC17A2 or SLC17A3 or SLC17A1 or SLC34A1 or SLC17A4 or SLC34A2 | 12750889, 12759754, 12806205, 12811560 Closed in the default model.
MAR04911 | 3 Na+ [extracellular] + 2 Pi [extracellular] → 3 Na+ [cytosol] + 2 Pi [cytosol] | several | - | SLC20A1 or SLC20A2 | - Closed in the default model.
MAR04912 | 2 Na+ [extracellular] + Pi [extracellular] → 2 Na+ [cytosol] + Pi [cytosol] | several | - | SLC20A1 or SLC20A2 or SLC34A3 | - Closed in the default model.
MAR04919 | CO2 [cytosol] ⇌ CO2 [extracellular] | several | - | - | 3888072, 911815
MAR04938 | 3 Na+ [extracellular] + succinate [extracellular] → 3 Na+ [cytosol] + succinate [cytosol] | several | - | SLC13A3 | 12739168, 12915942
MAR04939 | 2 Na+ [extracellular] + succinate [extracellular] → 2 Na+ [cytosol] + succinate [cytosol] | several | - | SLC13A2 | - Closed in the default model.
MAR04947 | UTP [cytosol] ⇌ UTP [extracellular] | several | - | - | 179827, 9305892
MAR04948 | acetaldehyde [cytosol] ⇌ acetaldehyde [extracellular] | several | - | - | -
MAR04949 | urea [cytosol] → urea [extracellular] | several | - | AQP9 or SLC14A2 or SLC14A1 | 10505683, 10747366, 11546670, 12571750, 12856182, 8514890, 9124577 Closed in the default model.
MAR04969 | nicotinamide [cytosol] ⇌ nicotinamide [extracellular] | several | - | - | 17928533
MAR04980 | thymine [cytosol] → thymine [extracellular] | several | - | SLC29A2 | 12838422, 168203, 3728675, 8438778, 12006583, 14747464, 16595656, 17187757, 17279066, 6778226, 7479738, 7419607, 1260500 Closed in the default model.
MAR04985 | guanine [cytosol] → guanine [extracellular] | several | - | SLC29A2 | 12838422, 168203, 3728675, 8438778, 12006583, 14747464, 16595656, 17187757, 17279066, 6778226, 7479738, 7419607, 1260500 Closed in the default model.
MAR04990 | H2S [cytosol] ⇌ H2S [extracellular] | several | - | - | -
MAR04993 | pyridoxine [cytosol] ⇌ pyridoxine [extracellular] | several | - | - | 14977409
MAR04994 | spermidine [cytosol] ⇌ spermidine [extracellular] | several | - | SLC22A1 | 1526979
MAR04996 | glucosamine [extracellular] → glucosamine [cytosol] | several | - | SLC2A1 or SLC2A2 or SLC2A4 | 12750891
MAR05000 | ethanol [cytosol] ⇌ ethanol [extracellular] | several | - | - | -
MAR05002 | ribitol [cytosol] ⇌ ribitol [extracellular] | several | - | - | 15234337
MAR05005 | bilirubin [extracellular] + Na+ [extracellular] → bilirubin [cytosol] + Na+ [cytosol] | several | - | CP | 11023036, 1554704, 18021224, 4553030, 8725559 Closed in the default model.
MAR05009 | NO [cytosol] ⇌ NO [extracellular] | several | - | - | -
MAR05010 | pyridoxamine [cytosol] ⇌ pyridoxamine [extracellular] | several | - | - | 14977409
MAR05011 | methylglyoxal [cytosol] ⇌ methylglyoxal [extracellular] | several | - | - | -
MAR05020 | D-3-amino-isobutanoate [cytosol] → D-3-amino-isobutanoate [extracellular] | several | - | - | -
MAR05023 | NH4+ [cytosol] → NH4+ [extracellular] | several | - | RHAG | - Closed in the default model.
MAR05198 | albumin [cytosol] → albumin [extracellular] | several | - | - | 15843442, 2396980, 3578517, 9160046 Closed in the default model.
MAR05197 | albumin [extracellular] → albumin [lysosome] | several | - | - | 15843442, 2396980, 3578517, 9160046 Closed in the default model.
MAR05200 | antichymotrypsin [cytosol] → antichymotrypsin [extracellular] | several | - | - | - Closed in the default model.
MAR05199 | antichymotrypsin [extracellular] → antichymotrypsin [lysosome] | several | - | - | - Closed in the default model.
MAR05202 | antitrypsin [cytosol] → antitrypsin [extracellular] | several | - | - | 12023832, 15843442, 2396980, 3578517, 7544533, 9160046 Closed in the default model.
MAR05201 | antitrypsin [extracellular] → antitrypsin [lysosome] | several | - | - | 12023832, 15843442, 2396980, 3578517, 7544533, 9160046 Closed in the default model.
MAR05206 | apoA1 [cytosol] ⇌ apoA1 [extracellular] | several | - | - | 15976321, 16680030
MAR05204 | apoA1 [extracellular] → apoA1 [lysosome] | several | - | - | 12006608 Closed in the default model.
MAR05213 | fibrinogen [cytosol] → fibrinogen [extracellular] | several | - | - | 10766195, 11460506, 18676163, 2695254 Closed in the default model.
MAR05212 | fibrinogen [extracellular] → fibrinogen [lysosome] | several | - | - | 10766195, 11460506, 18676163, 2695254 Closed in the default model.
MAR05215 | haptoglobin [cytosol] → haptoglobin [extracellular] | several | - | - | - Closed in the default model.
MAR05214 | haptoglobin [extracellular] → haptoglobin [lysosome] | several | - | - | - Closed in the default model.
MAR05216 | plasminogen [cytosol] → plasminogen [extracellular] | several | - | - | - Closed in the default model.
MAR05217 | plasminogen [extracellular] → plasminogen [lysosome] | several | - | - | - Closed in the default model.
MAR05219 | prothrombin [cytosol] → prothrombin [extracellular] | several | - | - | - Closed in the default model.
MAR05218 | prothrombin [extracellular] → prothrombin [lysosome] | several | - | - | - Closed in the default model.
MAR05221 | MAM00186c [cytosol] ⇌ MAM00186s [extracellular] | several | - | - | -
MAR05220 | MAM00186s [extracellular] → MAM00186l [lysosome] | several | - | - | - Closed in the default model.
MAR05231 | LPL [cytosol] → LPL [extracellular] | several | - | - | - Closed in the default model.
MAR05232 | HDL remnant [extracellular] → HDL remnant [lysosome] | several | - | - | - Closed in the default model.
MAR05236 | HDL [endoplasmic reticulum] → HDL [extracellular] | several | - | - | - Closed in the default model.
MAR05237 | LDL remnant [extracellular] → LDL remnant [lysosome] | several | - | - | -
MAR05240 | LDL [endoplasmic reticulum] → LDL [extracellular] | several | - | - | - Closed in the default model.
MAR05246 | chylomicron remnant [extracellular] → chylomicron remnant [lysosome] | several | - | LDLR | -
MAR05295 | ATP [cytosol] + H2O [cytosol] + K+ [extracellular] + Na+ [cytosol] → ADP [cytosol] + H+ [cytosol] + K+ [cytosol] + Na+ [extracellular] + Pi [cytosol] | several | 3.6.3.9 | (ATP1B4 and FXYD2 and ATP1A1) or (ATP1A2 and ATP1B2 and FXYD2) or (ATP1A2 and ATP1B3 and FXYD2) or (ATP1B4 and ATP1A3 and FXYD2) or (ATP1A3 and FXYD2 and ATP1B1) or (ATP1A3 and ATP1B2 and FXYD2) or (ATP1B3 and ATP1A3 and FXYD2) or (ATP1B4 and ATP1A4 and FXYD2) or (ATP1A4 and FXYD2 and ATP1B1) or (ATP1B2 and ATP1A4 and FXYD2) or (ATP1B3 and ATP1A4 and FXYD2) or (FXYD2 and ATP1B1 and ATP1A1) or (ATP1B2 and FXYD2 and ATP1A1) or (ATP1B3 and FXYD2 and ATP1A1) or (ATP1A2 and ATP1B4 and FXYD2) or (ATP1A2 and FXYD2 and ATP1B1) | 2835623, 6258180
MAR05296 | methanol [cytosol] ⇌ methanol [extracellular] | several | - | - | -
MAR05303 | ATP [cytosol] ⇌ ATP [extracellular] | several | - | - | 10913128, 11147574, 11557556, 12269403, 14613890, 15210701, 15958381, 17124168, 179827, 18697206, 3031070, 3244197, 9305892
MAR05413 | H+ [extracellular] + Pi [extracellular] → H+ [cytosol] + Pi [cytosol] | several | - | SLC20A1 or SLC20A2 | - Closed in the default model.
MAR05429 | ATP [cytosol] + H2O [cytosol] + 2 K+ [extracellular] + 3 Na+ [cytosol] → ADP [cytosol] + H+ [cytosol] + 2 K+ [cytosol] + 3 Na+ [extracellular] + Pi [cytosol] | several | - | (ATP1B4 and FXYD2 and ATP1A1) or (ATP1A2 and ATP1B2 and FXYD2) or (ATP1A2 and ATP1B3 and FXYD2) or (ATP1B4 and ATP1A3 and FXYD2) or (ATP1A3 and FXYD2 and ATP1B1) or (ATP1A3 and ATP1B2 and FXYD2) or (ATP1B3 and ATP1A3 and FXYD2) or (ATP1B4 and ATP1A4 and FXYD2) or (ATP1A4 and FXYD2 and ATP1B1) or (ATP1B2 and ATP1A4 and FXYD2) or (ATP1B3 and ATP1A4 and FXYD2) or (FXYD2 and ATP1B1 and ATP1A1) or (ATP1B2 and FXYD2 and ATP1A1) or (ATP1B3 and FXYD2 and ATP1A1) or (ATP1A2 and ATP1B4 and FXYD2) or (ATP1A2 and FXYD2 and ATP1B1) | -
MAR05430 | H+ [cytosol] + Na+ [extracellular] → H+ [extracellular] + Na+ [cytosol] | several | - | SLC9A3 or SLC9A1 or SLC9A2 or SLC9A5 or SLC9A4 or SLC9A9 | - Closed in the default model.
MAR05433 | K+ [cytosol] → K+ [extracellular] | several | - | (ABCC8 and KCNJ8) or (ABCC9 and KCNJ8) or (ABCC8 and KCNJ11) or (ABCC9 and KCNJ11) | - Closed in the default model.
MAR05435 | 2 Na+ [extracellular] + taurolithocholate [extracellular] → 2 Na+ [cytosol] + taurolithocholate [cytosol] | several | - | SLC10A1 or SLC10A2 | 11076396, 11819755, 17404808, 6384004 Closed in the default model.
MAR05436 | glycolithocholate [extracellular] + 2 Na+ [extracellular] → glycolithocholate [cytosol] + 2 Na+ [cytosol] | several | - | SLC10A1 or SLC10A2 | 11076396, 11819755, 17404808, 6384004
MAR05437 | 2 Na+ [extracellular] + tauroursodeoxycholate [extracellular] → 2 Na+ [cytosol] + tauroursodeoxycholate [cytosol] | several | - | SLC10A1 or SLC10A2 | 11076396, 11819755, 17404808, 6384004 Closed in the default model.
MAR05438 | glycoursodeoxycholate [extracellular] + 2 Na+ [extracellular] → glycoursodeoxycholate [cytosol] + 2 Na+ [cytosol] | several | - | SLC10A1 or SLC10A2 | 11076396, 11819755, 17404808, 6384004 Closed in the default model.
MAR05440 | bilirubin [extracellular] → bilirubin [cytosol] | several | - | - | 12883891, 12856180, 11023036, 1554704, 18021224, 4553030, 793184, 8725559, 8781017, 12739169 Closed in the default model.
MAR05993 | citrate [extracellular] + H+ [extracellular] → citrate [cytosol] + H+ [cytosol] | several | - | - | -
MAR05994 | citrate [extracellular] + Na+ [extracellular] → citrate [cytosol] + Na+ [cytosol] | several | - | SLC13A2 or SLC13A5 | - Closed in the default model.
MAR05995 | citrate [extracellular] + 2 Na+ [extracellular] → citrate [cytosol] + 2 Na+ [cytosol] | several | - | SLC13A2 | - Closed in the default model.
MAR05996 | citrate [extracellular] + 3 Na+ [extracellular] → citrate [cytosol] + 3 Na+ [cytosol] | several | - | SLC7A6 or SLC13A3 | 12739168, 12915942 Closed in the default model.
MAR05997 | citrate [extracellular] + 4 Na+ [extracellular] → citrate [cytosol] + 4 Na+ [cytosol] | several | - | SLC13A5 | 12915942 Closed in the default model.
MAR06057 | Na+ [extracellular] + Pi [extracellular] → Na+ [cytosol] + Pi [cytosol] | several | - | SLC17A1 | 12811560 Closed in the default model.
MAR06247 | prostaglandin F2alpha [extracellular] → prostaglandin F2alpha [cytosol] | several | - | SLC22A2 or SLC22A3 or SLCO2A1 or SLC22A1 | 12883891, 12856180, 11023036, 1554704, 18021224, 4553030, 793184, 8725559, 8781017, 12739169 Closed in the default model.
MAR06252 | 20-hydroxy-arachidonate [cytosol] → 20-hydroxy-arachidonate [extracellular] | several | - | - | 12883891, 12856180, 11023036, 1554704, 18021224, 4553030, 793184, 8725559, 8781017, 12739169 Closed in the default model.
MAR06266 | prostaglandin D2 [extracellular] → prostaglandin D2 [cytosol] | several | - | SLCO2A1 | 12883891, 12856180, 11023036, 1554704, 18021224, 4553030, 793184, 8725559, 8781017, 12739169
MAR06406 | ATP [cytosol] + H2O [cytosol] + lipoic acid [extracellular] + 2 Na+ [extracellular] → ADP [cytosol] + H+ [cytosol] + lipoic acid [cytosol] + 2 Na+ [cytosol] + Pi [cytosol] | several | - | SLC5A6 | 16415531
MAR06424 | alpha-tocotrienol [cytosol] ⇌ alpha-tocotrienol [extracellular] | several | - | - | -
MAR06439 | gamma-tocotrienol [extracellular] → gamma-tocotrienol [cytosol] | several | - | - | -
MAR06440 | gamma-tocotrienol [cytosol] → gamma-tocotrienol [endoplasmic reticulum] | several | - | - | - Closed in the default model.